Glycerophospholipid metabolism in Streptococcus sanguinis SK1 (part 1 of 2)
Subsystem of AGORA2 Streptococcus sanguinis SK1, a genome-scale metabolic model of Streptococcus sanguinis SK1, version 2.01. It holds 198 reactions and 50 genes.

1. CDPcholine:1-alkenyl-2-acylglycerol cholinephosphotransferase
   1-Alkenyl-2-acylglycerol + CDPcholine <=> Choline plasmalogen + CMP + H+  (cytosol)
   Genes: cobS

2. 14-methyl-hexa-decanoyl-ACP[acyl-carrier-protein] transferase, EC 2.3.1.180
   14-methyl-hexa-decanoyl-ACP + CoA <=> acyl carrier protein + fa12coa,Anteiso-C17:0 CoA Anteisoheptadecanoyl-CoA  (cytosol)
   Genes: A0W71_RS04200 or fabD

3. 2-methylbutanoyl-CoA[acyl-carrier-protein] transferase, EC 2.3.1.180
   2-methylbutanoyl-CoA(4-) + acyl carrier protein <=> 2-methylbutanoyl-ACP,2-methylbutyryl-ACP + CoA  (cytosol)
   Genes: A0W71_RS04200 or fabD

4. 12-methyl-tetra-decanoyl-ACP[acyl-carrier-protein] transferase, EC 2.3.1.180
   12-methyl-tetra-decanoyl-ACP + CoA <=> acyl carrier protein + fa4coa,Anteiso-C15:0 CoA Anteisopentadecanoyl-CoA  (cytosol)
   Genes: fabD or A0W71_RS04200

5. 2-methylpropionyl-CoA[acyl-carrier-protein] transferase, EC 2.3.1.180
   acyl carrier protein + isobutyryl-CoA(4-) <=> 2-methylpropionyl-ACP,isobutyryl-ACP + CoA  (cytosol)
   Genes: A0W71_RS04200 or fabD

6. 14-methyl-pentadecanoyl-ACP[acyl-carrier-protein] transferase, EC 2.3.1.180
   14-methyl-pentadecanoyl-ACP + CoA <=> acyl carrier protein + fa6coa,Iso-C16:0 CoA Isohexadecanoyl-CoA  (cytosol)
   Genes: A0W71_RS04200 or fabD

7. 15-methyl-hexa-decanoyl-ACP[acyl-carrier-protein] transferase, EC 2.3.1.180
   15-methyl-hexa-decanoyl-ACP + CoA <=> acyl carrier protein + fa11coa, Iso-C17:0 CoA Isoheptadecanoyl-CoA  (cytosol)
   Genes: A0W71_RS04200 or fabD

8. 13-methyl-tetra-decanoyl-ACP[acyl-carrier-protein] transferase, EC 2.3.1.180
   13-methyl-tetra-decanoyl-ACP + CoA <=> acyl carrier protein + fa3coa,Iso-C15:0 CoA Isopentadecanoyl-CoA  (cytosol)
   Genes: A0W71_RS04200 or fabD

9. 12-methyl-tridecanoyl-ACP[acyl-carrier-protein] transferase, EC 2.3.1.180
   12-methyl-tridecanoyl-ACP + CoA <=> acyl carrier protein + fa1coa,Iso-C14:0 CoA Isotetradecanoyl-CoA  (cytosol)
   Genes: fabD or A0W71_RS04200

10. 3-methylbutanoyl-CoA[acyl-carrier-protein] transferase, EC 2.3.1.180
   acyl carrier protein + Isovaleryl-CoA <=> 3-methylbutanoyl-ACP,isovaleryl-ACP + CoA  (cytosol)
   Genes: fabD or A0W71_RS04200

11. Malonyl CoAacyl carrier protein S malonyltransferase
   acyl carrier protein + Malonyl-CoA => CoA + Malonyl-[acyl-carrier protein]  (cytosol)
   Genes: A0W71_RS04200 or fabD

12. hexadecanoyl-ACP[acyl-carrier-protein] transferase, EC 2.3.1.180
   CoA + Palmitoyl-ACP (n-C16:0ACP) <=> acyl carrier protein + Palmitoyl-CoA (n-C16:0CoA)  (cytosol)
   Genes: fabD or A0W71_RS04200

13. stearyl-ACP[acyl-carrier-protein] transferase, EC 2.3.1.180
   CoA + Octadecanoyl-ACP (n-C18:0ACP) <=> acyl carrier protein + Stearoyl-CoA (n-C18:0CoA)  (cytosol)
   Genes: fabD or A0W71_RS04200

14. tetradecanoyl-ACP[acyl-carrier-protein] transferase, EC 2.3.1.180
   CoA + Myristoyl-ACP (n-C14:0ACP) <=> acyl carrier protein + Tetradecanoyl-CoA (n-C14:0CoA)  (cytosol)
   Genes: A0W71_RS04200 or fabD

15. myristoyl-1-acylglycerol-3-phosphate O-acyltransferase, EC 2.3.1.51
   1-tetradecanoyl-sn-glycerol 3-phosphate + Tetradecanoyl-CoA (n-C14:0CoA) => CoA + 1,2-ditetradecanoyl-sn-glycerol 3-phosphate  (cytosol)
   Genes: A0W71_RS10540 or DQM63_RS03495

16. CDP-diacylglycerol synthetase (n-C14:0), EC 2.7.7.41
   CTP + H+ + 1,2-ditetradecanoyl-sn-glycerol 3-phosphate => CDP-1,2-ditetradecanoylglycerol + Diphosphate  (cytosol)
   Genes: A0W71_RS02080 or DQM63_RS01405

17. Phosphatidylglycerol synthase (n-C14:0), EC 2.7.8.5
   CDP-1,2-ditetradecanoylglycerol + Glycerol 3-phosphate => CMP + H+ + Phosphatidylglycerophosphate (ditetradecanoyl, n-C14:0)  (cytosol)
   Genes: A0W71_RS09705 or pgsA

18. phosphatidylglycerol phosphate phosphatase (n-C14:0), EC 3.1.3.27
   H2O + Phosphatidylglycerophosphate (ditetradecanoyl, n-C14:0) => Phosphatidylglycerol (ditetradecanoyl, n-C14:0) + phosphate  (cytosol)
   Genes: A0W71_RS08030

19. myristoyl-cardiolipin synthase, EC 2.7.8.-
   2 Phosphatidylglycerol (ditetradecanoyl, n-C14:0) <=> cardiolipin (tetratetradecanoyl, n-C14:0) + Glycerol  (cytosol)
   Genes: A0W71_RS04795

20. palmitoyl-cardiolipin synthase, EC 2.7.8.-
   2 Phosphatidylglycerol (dihexadecanoyl, n-C16:0) <=> cardiolipin (tetrahexadecanoyl, n-C16:0) + Glycerol  (cytosol)
   Genes: A0W71_RS04795

21. stearoyl-cardiolipin synthase, EC 2.7.8.-
   2 Phosphatidylglycerol (dioctadecanoyl, n-C18:0) <=> cardiolipin (tetraoctadecanoyl, n-C18:0) + Glycerol  (cytosol)
   Genes: A0W71_RS04795

22. anteisopentadecanoyl-cardiolipin synthase, EC 2.7.8.-
   2 Phosphatidylglycerol (12-methyl-tetradecanoyl, anteiso-C15) <=> cardiolipin (12-methyl-tetradecanoyl, anteiso-C15) + Glycerol  (cytosol)
   Genes: A0W71_RS04795

23. anteisoheptadecanoyl-cardiolipin synthase, EC 2.7.8.-
   2 Phosphatidylglycerol (14-methyl-hexadecanoyl, anteiso-C17) <=> cardiolipin (14-methyl-hexadecanoyl, anteiso-C17) + Glycerol  (cytosol)
   Genes: A0W71_RS04795

24. isotetradecanoyl-cardiolipin synthase, EC 2.7.8.-
   2 Phosphatidylglycerol (12-methyltridecanoyl, iso-C14) <=> cardiolipin (12-methyl-tridecanoyl, iso-C14) + Glycerol  (cytosol)
   Genes: A0W71_RS04795

25. isopentadecanoyl-cardiolipin synthase, EC 2.7.8.-
   2 Phosphatidylglycerol (13-methyltetradecanoyl, iso-C15) <=> cardiolipin (13-methyl-tetradecanoyl, iso-C15) + Glycerol  (cytosol)
   Genes: A0W71_RS04795

26. isohexadecanoyl-cardiolipin synthase, EC 2.7.8.-
   2 Phosphatidylglycerol (14-methylpentadecanoyl, iso-C16) <=> cardiolipin (14-methyl-pentadecanoyl, iso-C16) + Glycerol  (cytosol)
   Genes: A0W71_RS04795

27. isoheptadecanoyl-cardiolipin synthase, EC 2.7.8.-
   2 Phosphatidylglycerol (15-methyl-hexadecanoyl, iso-C17) <=> cardiolipin (15-methyl-hexadecanoyl, iso-C17) + Glycerol  (cytosol)
   Genes: A0W71_RS04795

28. Glycerol dehydrogenase, EC 1.1.1.6
   Glycerol + NAD+ => glycerone + H+ + NADH  (cytosol)
   Genes: (DQM63_RS10110 or A0W71_RS03375) or (DQM63_RS10110 or A0W71_RS03375)

29. Glycerol Kinase, EC 2.7.1.30
   ATP + Glycerol => ADP + Glycerol 3-phosphate + H+  (cytosol)
   Genes: glpK or A0W71_RS10625

30. glycerol-3-phosphate acyltransferase (C12:0), EC 2.3.1.15
   Dodecanoyl-ACP (n-C12:0ACP) + Glycerol 3-phosphate => 1-acyl-sn-glycerol 3-phosphate(2-) + acyl carrier protein  (cytosol)
   Genes: plsY or (A0W71_RS08230 and A0W71_RS00580)

31. 1-tetradecanoyl-sn-glycerol 3-phosphate O-acyltransferase (n-C12:0), EC 2.3.1.51
   1-acyl-sn-glycerol 3-phosphate(2-) + Dodecanoyl-ACP (n-C12:0ACP) => acyl carrier protein + 1,2-didodecanoyl-sn-glycerol 3-phosphate  (cytosol)
   Genes: DQM63_RS03495 or A0W71_RS10540

32. CDP-diacylglycerol synthetase (n-C12:0), EC 2.7.7.41
   CTP + H+ + 1,2-didodecanoyl-sn-glycerol 3-phosphate => CDP-1,2-didodecanoylglycerol + Diphosphate  (cytosol)
   Genes: A0W71_RS02080 or DQM63_RS01405

33. Phosphatidylglycerol synthase (n-C12:0), EC 2.7.8.5
   CDP-1,2-didodecanoylglycerol + Glycerol 3-phosphate => CMP + H+ + Phosphatidylglycerophosphate (didodecanoyl, n-C12:0)  (cytosol)
   Genes: A0W71_RS09705 or pgsA

34. phosphatidylglycerol phosphate phosphatase (n-C14:0), EC 3.1.3.27
   H2O + Phosphatidylglycerophosphate (didodecanoyl, n-C12:0) => Phosphatidylglycerol (didodecanoyl, n-C12:0) + phosphate  (cytosol)
   Genes: A0W71_RS08030

35. Phosphatidylserine syntase (n-C12:0), EC 2.7.8.8
   CDP-1,2-didodecanoylglycerol + L-serine => CMP + H+ + phosphatidylserine (didodecanoyl, n-C12:0)  (cytosol)
   Genes: A0W71_RS06725

36. Phosphatidylserine decarboxylase (n-C12:0), EC 4.1.1.65
   H+ + phosphatidylserine (didodecanoyl, n-C12:0) => CO2 + phosphatidylethanolamine (didodecanoyl, n-C12:0)  (cytosol)
   Genes: A0W71_RS06730 or DQM63_RS04950

37. Lysophospholipase L1 (2-acylglycerophosphotidate, n-C12:0), EC 3.1.1.5
   1-acyl-sn-glycerol 3-phosphate(2-) + H2O => laurate + Glycerol 3-phosphate + H+  (cytosol)
   Genes: A0W71_RS01980

38. glycerol-3-phosphate acyltransferase (C14:0), EC 2.3.1.15
   Glycerol 3-phosphate + Myristoyl-ACP (n-C14:0ACP) => 1-tetradecanoyl-sn-glycerol 3-phosphate + acyl carrier protein  (cytosol)
   Genes: plsY or (A0W71_RS00580 and A0W71_RS08230)

39. 1-tetradecanoyl-sn-glycerol 3-phosphate O-acyltransferase (n-C14:0), EC 2.3.1.51
   1-tetradecanoyl-sn-glycerol 3-phosphate + Myristoyl-ACP (n-C14:0ACP) => acyl carrier protein + 1,2-ditetradecanoyl-sn-glycerol 3-phosphate  (cytosol)
   Genes: DQM63_RS03495 or A0W71_RS10540

40. Lysophospholipase L1 (2-acylglycerophosphotidate, n-C14:0), EC 3.1.1.5
   1-tetradecanoyl-sn-glycerol 3-phosphate + H2O => Glycerol 3-phosphate + H+ + tetradecanoate (n-C14:0)  (cytosol)
   Genes: A0W71_RS01980

41. glycerol-3-phosphate acyltransferase (C14:1), EC 2.3.1.15
   Glycerol 3-phosphate + cis-tetradec-7-enoyl-[acyl-carrier protein] (n-C14:1) => 1-tetradec-7-enoyl-sn-glycerol 3-phosphate + acyl carrier protein  (cytosol)
   Genes: plsY or (A0W71_RS08230 and A0W71_RS00580)

42. 1-tetradec-7-enoyl-sn-glycerol 3-phosphate O-acyltransferase (n-C14:1), EC 2.3.1.51
   1-tetradec-7-enoyl-sn-glycerol 3-phosphate + cis-tetradec-7-enoyl-[acyl-carrier protein] (n-C14:1) => acyl carrier protein + 1,2-ditetradec-7-enoyl-sn-glycerol 3-phosphate  (cytosol)
   Genes: DQM63_RS03495 or A0W71_RS10540

43. CDP-diacylglycerol synthetase (n-C14:1), EC 2.7.7.41
   CTP + H+ + 1,2-ditetradec-7-enoyl-sn-glycerol 3-phosphate => CDP-1,2-ditetradec-7-enoylglycerol + Diphosphate  (cytosol)
   Genes: A0W71_RS02080 or DQM63_RS01405

44. Phosphatidylglycerol synthase (n-C14:1), EC 2.7.8.5
   CDP-1,2-ditetradec-7-enoylglycerol + Glycerol 3-phosphate => CMP + H+ + Phosphatidylglycerophosphate (ditetradec-7-enoyl, n-C14:1)  (cytosol)
   Genes: A0W71_RS09705 or pgsA

45. phosphatidylglycerol phosphate phosphatase (n-C14:1), EC 3.1.3.27
   H2O + Phosphatidylglycerophosphate (ditetradec-7-enoyl, n-C14:1) => Phosphatidylglycerol (ditetradec-7-enoyl, n-C14:1) + phosphate  (cytosol)
   Genes: A0W71_RS08030

46. Phosphatidylserine syntase (n-C14:1), EC 2.7.8.8
   CDP-1,2-ditetradec-7-enoylglycerol + L-serine => CMP + H+ + phosphatidylserine (ditetradec-7-enoyl, n-C14:1)  (cytosol)
   Genes: A0W71_RS06725

47. Phosphatidylserine decarboxylase (n-C14:1), EC 4.1.1.65
   H+ + phosphatidylserine (ditetradec-7-enoyl, n-C14:1) => CO2 + phosphatidylethanolamine (ditetradec-7-enoyl, n-C14:1)  (cytosol)
   Genes: DQM63_RS04950 or A0W71_RS06730

48. Lysophospholipase L1 (2-acylglycerophosphotidate, n-C14:1), EC 3.1.1.5
   1-tetradec-7-enoyl-sn-glycerol 3-phosphate + H2O => Glycerol 3-phosphate + H+ + tetradecenoate (n-C14:1)  (cytosol)
   Genes: A0W71_RS01980

49. glycerol-3-phosphate acyltransferase (C16:0), EC 2.3.1.15
   Glycerol 3-phosphate + Palmitoyl-ACP (n-C16:0ACP) => 1-hexadecanoyl-sn-glycerol 3-phosphate + acyl carrier protein  (cytosol)
   Genes: plsY or (A0W71_RS08230 and A0W71_RS00580)

50. palmitoyl-1-acylglycerol-3-phosphate O-acyltransferase, EC 2.3.1.51
   1-hexadecanoyl-sn-glycerol 3-phosphate + Palmitoyl-CoA (n-C16:0CoA) => CoA + 1,2-dihexadecanoyl-sn-glycerol 3-phosphate  (cytosol)
   Genes: A0W71_RS10540 or DQM63_RS03495

51. CDP-diacylglycerol synthetase (n-C16:0), EC 2.7.7.41
   CTP + H+ + 1,2-dihexadecanoyl-sn-glycerol 3-phosphate => CDP-1,2-dihexadecanoylglycerol + Diphosphate  (cytosol)
   Genes: DQM63_RS01405 or A0W71_RS02080

52. Phosphatidylglycerol synthase (n-C16:0), EC 2.7.8.5
   CDP-1,2-dihexadecanoylglycerol + Glycerol 3-phosphate => CMP + H+ + Phosphatidylglycerophosphate (dihexadecanoyl, n-C16:0)  (cytosol)
   Genes: A0W71_RS09705 or pgsA

53. phosphatidylglycerol phosphate phosphatase (n-C16:0), EC 3.1.3.27
   H2O + Phosphatidylglycerophosphate (dihexadecanoyl, n-C16:0) => Phosphatidylglycerol (dihexadecanoyl, n-C16:0) + phosphate  (cytosol)
   Genes: A0W71_RS08030

54. Phosphatidylserine syntase (n-C16:0), EC 2.7.8.8
   CDP-1,2-dihexadecanoylglycerol + L-serine => CMP + H+ + phosphatidylserine (dihexadecanoyl, n-C16:0)  (cytosol)
   Genes: A0W71_RS06725

55. Phosphatidylserine decarboxylase (n-C16:0), EC 4.1.1.65
   H+ + phosphatidylserine (dihexadecanoyl, n-C16:0) => CO2 + phosphatidylethanolamine (dihexadecanoyl, n-C16:0)  (cytosol)
   Genes: A0W71_RS06730 or DQM63_RS04950

56. 1-hexadecanoyl-sn-glycerol 3-phosphate O-acyltransferase (n-C16:0), EC 2.3.1.51
   1-hexadecanoyl-sn-glycerol 3-phosphate + Palmitoyl-ACP (n-C16:0ACP) => acyl carrier protein + 1,2-dihexadecanoyl-sn-glycerol 3-phosphate  (cytosol)
   Genes: A0W71_RS10540 or DQM63_RS03495

57. Lysophospholipase L1 (2-acylglycerophosphotidate, n-C16:0), EC 3.1.1.5
   1-hexadecanoyl-sn-glycerol 3-phosphate + H2O => Glycerol 3-phosphate + H+ + Hexadecanoate (n-C16:0)  (cytosol)
   Genes: A0W71_RS01980

58. glycerol-3-phosphate acyltransferase (C16:1), EC 2.3.1.15
   Glycerol 3-phosphate + cis-hexadec-9-enoyl-[acyl-carrier protein] (n-C16:1) => 1-hexadec-9-enoyl-sn-glycerol 3-phosphate + acyl carrier protein  (cytosol)
   Genes: plsY or (A0W71_RS00580 and A0W71_RS08230)

59. 1-hexadec-7-enoyl-sn-glycerol 3-phosphate O-acyltransferase (n-C16:1), EC 2.3.1.51
   1-hexadec-9-enoyl-sn-glycerol 3-phosphate + cis-hexadec-9-enoyl-[acyl-carrier protein] (n-C16:1) => acyl carrier protein + 1,2-dihexadec-9-enoyl-sn-glycerol 3-phosphate  (cytosol)
   Genes: DQM63_RS03495 or A0W71_RS10540

60. CDP-diacylglycerol synthetase (n-C16:1), EC 2.7.7.41
   CTP + H+ + 1,2-dihexadec-9-enoyl-sn-glycerol 3-phosphate => CDP-1,2-dihexadec-9-enoylglycerol + Diphosphate  (cytosol)
   Genes: DQM63_RS01405 or A0W71_RS02080

61. Phosphatidylglycerol synthase (n-C16:1), EC 2.7.8.5
   CDP-1,2-dihexadec-9-enoylglycerol + Glycerol 3-phosphate => CMP + H+ + Phosphatidylglycerophosphate (dihexadec-9-enoyl, n-C16:1)  (cytosol)
   Genes: A0W71_RS09705 or pgsA

62. phosphatidylglycerol phosphate phosphatase (n-C16:1), EC 3.1.3.27
   H2O + Phosphatidylglycerophosphate (dihexadec-9-enoyl, n-C16:1) => Phosphatidylglycerol (dihexadec-9-enoyl, n-C16:1) + phosphate  (cytosol)
   Genes: A0W71_RS08030

63. Phosphatidylserine syntase (n-C16:1), EC 2.7.8.8
   CDP-1,2-dihexadec-9-enoylglycerol + L-serine => CMP + H+ + phosphatidylserine (dihexadec-9-enoyl, n-C16:1)  (cytosol)
   Genes: A0W71_RS06725

64. Phosphatidylserine decarboxylase (n-C16:1), EC 4.1.1.65
   H+ + phosphatidylserine (dihexadec-9-enoyl, n-C16:1) => CO2 + phosphatidylethanolamine (dihexadec-9enoyl, n-C16:1)  (cytosol)
   Genes: DQM63_RS04950 or A0W71_RS06730

65. Lysophospholipase L1 (2-acylglycerophosphotidate, n-C16:1), EC 3.1.1.5
   1-hexadec-9-enoyl-sn-glycerol 3-phosphate + H2O => Glycerol 3-phosphate + H+ + Hexadecenoate (n-C16:1)  (cytosol)
   Genes: A0W71_RS01980

66. glycerol-3-phosphate acyltransferase (C18:0), EC 2.3.1.15
   Glycerol 3-phosphate + Octadecanoyl-ACP (n-C18:0ACP) => 1-octadecanoyl-sn-glycerol 3-phosphate + acyl carrier protein  (cytosol)
   Genes: plsY or (A0W71_RS00580 and A0W71_RS08230)

67. stearoyl-1-acylglycerol-3-phosphate O-acyltransferase, EC 2.3.1.51
   1-octadecanoyl-sn-glycerol 3-phosphate + Stearoyl-CoA (n-C18:0CoA) => CoA + 1,2-dioctadecanoyl-sn-glycerol 3-phosphate  (cytosol)
   Genes: DQM63_RS03495 or A0W71_RS10540

68. CDP-diacylglycerol synthetase (n-C18:0), EC 2.7.7.41
   CTP + H+ + 1,2-dioctadecanoyl-sn-glycerol 3-phosphate => CDP-1,2-dioctadecanoylglycerol + Diphosphate  (cytosol)
   Genes: DQM63_RS01405 or A0W71_RS02080

69. Phosphatidylglycerol synthase (n-C18:0), EC 2.7.8.5
   CDP-1,2-dioctadecanoylglycerol + Glycerol 3-phosphate => CMP + H+ + Phosphatidylglycerophosphate (dioctadecanoyl, n-C18:0)  (cytosol)
   Genes: A0W71_RS09705 or pgsA

70. phosphatidylglycerol phosphate phosphatase (n-C18:0), EC 3.1.3.27
   H2O + Phosphatidylglycerophosphate (dioctadecanoyl, n-C18:0) => Phosphatidylglycerol (dioctadecanoyl, n-C18:0) + phosphate  (cytosol)
   Genes: A0W71_RS08030

71. Phosphatidylserine syntase (n-C18:0), EC 2.7.8.8
   CDP-1,2-dioctadecanoylglycerol + L-serine => CMP + H+ + phosphatidylserine (dioctadecanoyl, n-C18:0)  (cytosol)
   Genes: A0W71_RS06725

72. Phosphatidylserine decarboxylase (n-C18:0), EC 4.1.1.65
   H+ + phosphatidylserine (dioctadecanoyl, n-C18:0) => CO2 + phosphatidylethanolamine (dioctadecanoyl, n-C18:0)  (cytosol)
   Genes: A0W71_RS06730 or DQM63_RS04950

73. Phosphatidate phosphatase (n-C18:0), EC 3.1.3.4
   H2O + 1,2-dioctadecanoyl-sn-glycerol 3-phosphate => 1,2-Diacyl-sn-glycerol (dioctadecanoyl, n-C18:0) + phosphate  (cytosol)

74. diacylglycerol kinase (n-C18:0), EC 2.7.1.107
   1,2-Diacyl-sn-glycerol (dioctadecanoyl, n-C18:0) + ATP => ADP + H+ + 1,2-dioctadecanoyl-sn-glycerol 3-phosphate  (cytosol)
   Genes: DQM63_RS07190 or DQM63_RS01570 or DQM63_RS03710 or A0W71_RS01280

75. 1-octadecanoyl-sn-glycerol 3-phosphate O-acyltransferase (n-C18:0), EC 2.3.1.51
   1-octadecanoyl-sn-glycerol 3-phosphate + Octadecanoyl-ACP (n-C18:0ACP) => acyl carrier protein + 1,2-dioctadecanoyl-sn-glycerol 3-phosphate  (cytosol)
   Genes: DQM63_RS03495 or A0W71_RS10540

76. Lysophospholipase L1 (2-acylglycerophosphotidate, n-C18:0), EC 3.1.1.5
   1-octadecanoyl-sn-glycerol 3-phosphate + H2O => Glycerol 3-phosphate + H+ + octadecanoate (n-C18:0)  (cytosol)
   Genes: A0W71_RS01980

77. glycerol-3-phosphate acyltransferase (C18:1), EC 2.3.1.15
   Glycerol 3-phosphate + cis-octadec-11-enoyl-[acyl-carrier protein] (n-C18:1) => 1-octadec-11-enoyl-sn-glycerol 3-phosphate + acyl carrier protein  (cytosol)
   Genes: plsY or (A0W71_RS08230 and A0W71_RS00580)

78. 1-octadec-7-enoyl-sn-glycerol 3-phosphate O-acyltransferase (n-C18:1), EC 2.3.1.51
   1-octadec-11-enoyl-sn-glycerol 3-phosphate + cis-octadec-11-enoyl-[acyl-carrier protein] (n-C18:1) => acyl carrier protein + 1,2-dioctadec-11-enoyl-sn-glycerol 3-phosphate  (cytosol)
   Genes: A0W71_RS10540 or DQM63_RS03495

79. CDP-diacylglycerol synthetase (n-C18:1), EC 2.7.7.41
   CTP + H+ + 1,2-dioctadec-11-enoyl-sn-glycerol 3-phosphate => CDP-1,2-dioctadec-11-enoylglycerol + Diphosphate  (cytosol)
   Genes: A0W71_RS02080 or DQM63_RS01405

80. Phosphatidylglycerol synthase (n-C18:1), EC 2.7.8.5
   CDP-1,2-dioctadec-11-enoylglycerol + Glycerol 3-phosphate => CMP + H+ + Phosphatidylglycerophosphate (dioctadec-11-enoyl, n-C18:1)  (cytosol)
   Genes: pgsA or A0W71_RS09705

81. phosphatidylglycerol phosphate phosphatase (n-C18:1), EC 3.1.3.27
   H2O + Phosphatidylglycerophosphate (dioctadec-11-enoyl, n-C18:1) => Phosphatidylglycerol (dioctadec-11-enoyl, n-C18:1) + phosphate  (cytosol)
   Genes: A0W71_RS08030

82. Phosphatidylserine syntase (n-C18:1), EC 2.7.8.8
   CDP-1,2-dioctadec-11-enoylglycerol + L-serine => CMP + H+ + phosphatidylserine (dioctadec-11-enoyl, n-C18:1)  (cytosol)
   Genes: A0W71_RS06725

83. Phosphatidylserine decarboxylase (n-C18:1), EC 4.1.1.65
   H+ + phosphatidylserine (dioctadec-11-enoyl, n-C18:1) => CO2 + phosphatidylethanolamine (dioctadec-11-enoyl, n-C18:1)  (cytosol)
   Genes: A0W71_RS06730 or DQM63_RS04950

84. Lysophospholipase L1 (2-acylglycerophosphotidate, n-C18:1), EC 3.1.1.5
   1-octadec-11-enoyl-sn-glycerol 3-phosphate + H2O => Glycerol 3-phosphate + H+ + octadecenoate (n-C18:1)  (cytosol)
   Genes: A0W71_RS01980

85. anteisopentadecanoyl-glycerol-3-phosphate O-acyltransferase, EC 2.3.1.15
   fa4coa,Anteiso-C15:0 CoA Anteisopentadecanoyl-CoA + Glycerol 3-phosphate + H+ => 1-anteisopentadecanoyl-sn-glycerol 3-phosphate (12-methyl-tetradecanoyl, anteiso-C15) + CoA  (cytosol)
   Genes: plsY or (A0W71_RS00580 and A0W71_RS08230)

86. anteisopentadecanoyl-1-acylglycerol-3-phosphate O-acyltransferase, EC 2.3.1.51
   1-anteisopentadecanoyl-sn-glycerol 3-phosphate (12-methyl-tetradecanoyl, anteiso-C15) + fa4coa,Anteiso-C15:0 CoA Anteisopentadecanoyl-CoA => CoA + H+ + 1,2-dianteisopentadecanoyl-sn-glycerol 3-phosphate (12-methyl-tetradecanoyl, anteiso-C15)  (cytosol)
   Genes: DQM63_RS03495 or A0W71_RS10540

87. anteisopentadecanoyl-phosphatidate cytidylyltransferase, EC 2.7.7.41
   CTP + H+ + 1,2-dianteisopentadecanoyl-sn-glycerol 3-phosphate (12-methyl-tetradecanoyl, anteiso-C15) => CDP-1,2-dianteisopentadecanoylglycerol (12-methyl-tetradecanoyl, anteiso-C15) + Diphosphate  (cytosol)
   Genes: DQM63_RS01405 or A0W71_RS02080

88. anteisopentadecanoyl-CDPdiacylglycerolsn-glycerol-3-phosphate 3-phosphatidyltransferase, EC 2.7.8.5
   CDP-1,2-dianteisopentadecanoylglycerol (12-methyl-tetradecanoyl, anteiso-C15) + Glycerol 3-phosphate => CMP + H+ + Phosphatidylglycerophosphate (12-methyl-tetradecanoyl, anteiso-C15)  (cytosol)
   Genes: pgsA or A0W71_RS09705

89. anteisopentadecanoyl-Phosphatidylglycerophosphate phosphohydrolase, EC 3.1.3.27
   H2O + Phosphatidylglycerophosphate (12-methyl-tetradecanoyl, anteiso-C15) => Phosphatidylglycerol (12-methyl-tetradecanoyl, anteiso-C15) + phosphate  (cytosol)
   Genes: A0W71_RS08030

90. anteisopentadecanoyl-CDPdiacylglycerol-serine O-phosphatidyltransferase, EC 2.7.8.8
   CDP-1,2-dianteisopentadecanoylglycerol (12-methyl-tetradecanoyl, anteiso-C15) + L-serine => CMP + H+ + Phosphatidylserine (12-methyl-tetradecanoyl, anteiso-C15)  (cytosol)
   Genes: A0W71_RS06725

91. anteisopentadecanoyl-phosphatidylserine decarboxylase, EC 4.1.1.65
   H+ + Phosphatidylserine (12-methyl-tetradecanoyl, anteiso-C15) => CO2 + Phosphatidylethanolamine (12-methyl-tetradecanoyl, anteiso-C15)  (cytosol)
   Genes: DQM63_RS04950 or A0W71_RS06730

92. anteisoheptadecanoyl-glycerol-3-phosphate O-acyltransferase, EC 2.3.1.15
   fa12coa,Anteiso-C17:0 CoA Anteisoheptadecanoyl-CoA + Glycerol 3-phosphate => 1-anteisoheptadecanoyl-sn-glycerol 3-phosphate (14-methyl-hexadecanoyl, anteiso-C17) + CoA  (cytosol)
   Genes: plsY or (A0W71_RS00580 and A0W71_RS08230)

93. anteisoheptadecanoyl-1-acylglycerol-3-phosphate O-acyltransferase, EC 2.3.1.51
   1-anteisoheptadecanoyl-sn-glycerol 3-phosphate (14-methyl-hexadecanoyl, anteiso-C17) + fa12coa,Anteiso-C17:0 CoA Anteisoheptadecanoyl-CoA => CoA + 1,2-dianteisoheptadecanoyl-sn-glycerol 3-phosphate (14-methyl-hexadecanoyl, anteiso-C17)  (cytosol)
   Genes: A0W71_RS10540 or DQM63_RS03495

94. anteisoheptadecanoyl-phosphatidate cytidylyltransferase, EC 2.7.7.41
   CTP + H+ + 1,2-dianteisoheptadecanoyl-sn-glycerol 3-phosphate (14-methyl-hexadecanoyl, anteiso-C17) => CDP-1,2-dianteisoheptadecanoylglycerol (14-methyl-hexadecanoyl, anteiso-C17) + Diphosphate  (cytosol)
   Genes: DQM63_RS01405 or A0W71_RS02080

95. anteisoheptadecanoyl-CDPdiacylglycerolsn-glycerol-3-phosphate 3-phosphatidyltransferase, EC 2.7.8.5
   CDP-1,2-dianteisoheptadecanoylglycerol (14-methyl-hexadecanoyl, anteiso-C17) + Glycerol 3-phosphate => CMP + H+ + Phosphatidylglycerophosphate (14-methyl-hexadecanoyl, anteiso-C17)  (cytosol)
   Genes: pgsA or A0W71_RS09705

96. anteisoheptadecanoyl-Phosphatidylglycerophosphate phosphohydrolase, EC 3.1.3.27
   H2O + Phosphatidylglycerophosphate (14-methyl-hexadecanoyl, anteiso-C17) => Phosphatidylglycerol (14-methyl-hexadecanoyl, anteiso-C17) + phosphate  (cytosol)
   Genes: A0W71_RS08030

97. anteisoheptadecanoyl-CDPdiacylglycerol-serine O-phosphatidyltransferase, EC 2.7.8.8
   CDP-1,2-dianteisoheptadecanoylglycerol (14-methyl-hexadecanoyl, anteiso-C17) + L-serine => CMP + H+ + Phosphatidylserine (14-methyl-hexadecanoyl, anteiso-C17)  (cytosol)
   Genes: A0W71_RS06725

98. anteisoheptadecanoyl-phosphatidylserine decarboxylase, EC 4.1.1.65
   H+ + Phosphatidylserine (14-methyl-hexadecanoyl, anteiso-C17) => CO2 + Phosphatidylethanolamine (14-methyl-hexadecanoyl, anteiso-C17)  (cytosol)
   Genes: A0W71_RS06730 or DQM63_RS04950

99. anteisoheptadecanoyl-phosphatidic acid phosphatase, EC 3.1.3.4
   H2O + 1,2-dianteisoheptadecanoyl-sn-glycerol 3-phosphate (14-methyl-hexadecanoyl, anteiso-C17) => 1,2-Dianteisoheptadecanoyl-sn-glycerol + phosphate  (cytosol)

100. anteisoheptadecanoyl-UDP-glucosyltransferase (monoglucosyl)
   1,2-Dianteisoheptadecanoyl-sn-glycerol + UDPglucose <=> H+ + Monoglucosyl-1,2 dianteisoheptadecanoylglycerol + UDP  (cytosol)

101. anteisoheptadecanoyl-UDP-glucosyltransferase (diglucosyl)
   Monoglucosyl-1,2 dianteisoheptadecanoylglycerol + UDPglucose <=> Diglucosyl-1,2 dianteisoheptadecanoylglycerol + H+ + UDP  (cytosol)